Cofactor and Prosthetic Group Biosynthesis in Escherichia coli str. K-12 substr. MG1655
Subsystem of iDMisotopomer (dmccloskey/SBaaS), a genome-scale metabolic model of Escherichia coli str. K-12 substr. MG1655. It holds 39 reactions and 16 genes.

1. FAD reductase, EC 1.5.1.36, 1.5.1.37, 1.5.1.45
   Nicotinamide adenine dinucleotide - reduced + H+ + Flavin adenine dinucleotide oxidized -> Flavin adenine dinucleotide reduced + Nicotinamide adenine dinucleotide  (cytoplasm)
   Genes: fre

2. isochorismate synthase, EC 5.4.4.2
   chorismate -> Isochorismate  (cytoplasm)
   Genes: menF

3. COFACTOR_2
   ATP + all-trans-Octaprenyl diphosphate + O2 + Uroporphyrinogen III + 2-Oxoglutarate + Isochorismate + Fe2+ + 6 H+ + 3 Fumarate -> Protoheme + 8 CO2 + AMP + 3 H2O + 2 Diphosphate + 3 Succinate + Pyruvate + 2-Demethylmenaquinol 8  (cytoplasm)

4. COFACTOR_3
   ATP + Nicotinamide adenine dinucleotide + 2-Demethylmenaquinol 8 + Protoheme + 4 S-Adenosyl-L-methionine + Uroporphyrinogen III + Nicotinamide adenine dinucleotide phosphate - reduced + 3 L-seryl-AMP + Cob(I)alamin + H2O + Fe2+ + L-Tyrosine + 3 (2,3-Dihydroxybenzoyl)adenylate + Farnesyl diphosphate -> Menaquinol 8 + Nicotinamide adenine dinucleotide - reduced + 3 S-Adenosyl-L-homocysteine + Adenosylcobalamin + Nicotinamide adenine dinucleotide phosphate + p-Cresol + Enterochelin + L-Methionine + 5'-Deoxyadenosine + 6 AMP + 15 H+ + dehydroglycine + Diphosphate + Siroheme + Heme O + Inorganic triphosphate  (cytoplasm)

5. 5'-deoxyadenosine nuclosidase
   H2O + 5'-Deoxyadenosine -> 5'-deoxyribose + Adenine  (cytoplasm)
   Genes: mtn

6. THIAMIN
   3 ATP + 1-deoxy-D-xylulose 5-phosphate + S-Adenosyl-L-methionine + Nicotinamide adenine dinucleotide phosphate - reduced + IscS with bound sulfur + 5-amino-1-(5-phospho-D-ribosyl)imidazole + dehydroglycine -> Thiamine diphosphate + IscS sulfur acceptor protein + L-Methionine + 5'-Deoxyadenosine + AMP + 2 H2O + Formate + 2 ADP + H+ + CO2 + carbon monoxide + 2 Diphosphate + Nicotinamide adenine dinucleotide phosphate  (cytoplasm)

7. ISC Cysteine desulfuration
   L-Cysteine + IscS sulfur acceptor protein -> L-Alanine + IscS with bound sulfur  (cytoplasm)
   Genes: iscS

8. COFACTOR_11
   L-Alanine + 3 S-Adenosyl-L-methionine + [2Fe-2S] iron-sulfur cluster + IscS with bound sulfur + IscU scaffold protein + 4 Nicotinamide adenine dinucleotide phosphate - reduced + Malonyl-CoA + ATP + 2 Malonyl-[acyl-carrier protein] -> 2 H+ + S-Adenosyl-L-homocysteine + Coenzyme A + 4 Nicotinamide adenine dinucleotide phosphate + IscU with bound [2Fe-2S] cluster + Methanol + 2 CO2 + IscS sulfur acceptor protein + 5'-Deoxyadenosine + H2O + ADP + 2 acyl carrier protein + Phosphate + S-Adenosyl-4-methylthio-2-oxobutanoate + L-Methionine + Biotin  (cytoplasm)

9. ISC [2Fe-2S] Transfer
   IscU with bound [2Fe-2S] cluster + 4 H+ -> [2Fe-2S] iron-sulfur cluster + IscU scaffold protein  (cytoplasm)
   Genes: iscA and iscU

10. ISC [2Fe-2S] Synthesis
   Flavin adenine dinucleotide reduced + IscU scaffold protein + 2 Fe2+ + 2 IscS with bound sulfur -> 6 H+ + Flavin adenine dinucleotide oxidized + 2 IscS sulfur acceptor protein + IscU with bound [2Fe-2S] cluster  (cytoplasm)
   Genes: cyaY and iscS and iscU

11. COFACTOR_4
   2 Flavin adenine dinucleotide reduced + IscU with bound [2Fe-2S] cluster + 2 Fe2+ + 2 IscS with bound sulfur -> [4Fe-4S] iron-sulfur cluster + 2 Flavin adenine dinucleotide oxidized + 2 IscS sulfur acceptor protein + IscU scaffold protein  (cytoplasm)

12. iron-sulfur cluster damage (peroxide, spontaneous)
   2 [4Fe-4S] iron-sulfur cluster + 2 H+ + Hydrogen peroxide -> 2 Fe3+ + 2 [3Fe-4S] damaged iron-sulfur cluster + 2 H2O  (cytoplasm)
   Genes: none (spontaneous)

13. iron-sulfur cluster repair
   [3Fe-4S] damaged iron-sulfur cluster + Fe2+ -> [4Fe-4S] iron-sulfur cluster  (cytoplasm)
   Genes: ytfE

14. COFACTOR_8
   2 S-Adenosyl-L-methionine + 2 H+ + Nicotinamide adenine dinucleotide + [4Fe-4S] iron-sulfur cluster + Octanoyl-ACP (n-C8:0ACP) -> 2 5'-Deoxyadenosine + lipoate (protein bound) + 2 L-Methionine + 2 Fe2+ + Nicotinamide adenine dinucleotide - reduced + [2Fe-2S] iron-sulfur cluster + acyl carrier protein  (cytoplasm)

15. MOLYBDOPTERIN_3
   H+ + ATP + Nicotinamide adenine dinucleotide - reduced + MoaD Protein with carboxylate + IscS with bound sulfur -> MoaD Protein with thiocarboxylate + Diphosphate + AMP + Nicotinamide adenine dinucleotide + IscS sulfur acceptor protein  (cytoplasm)

16. MOLYBDOPTERIN_1
   2 MoaD Protein with thiocarboxylate + GTP + H2O + Cu2+ + ATP -> 2 Diphosphate + 4 H+ + adenylated molybdopterin + 2 MoaD Protein with carboxylate  (cytoplasm)

17. molybdenum cofactor synthase
   Molybdate + adenylated molybdopterin + 2 H+ -> AMP + H2O + Cu2+ + molybdenum cofactor  (cytoplasm)
   Genes: moeA

18. COFACTOR_5
   2 GTP + adenylated molybdopterin + 2 H+ + molybdenum cofactor -> 2 Diphosphate + AMP + Cu2+ + bis-molybdopterin guanine dinucleotide  (cytoplasm)

19. MOLYBDOPTERIN_2
   GTP + CTP + 2 H+ + 2 molybdenum cofactor -> 2 Diphosphate + molybdopterin guanine dinucleotide + molybdopterin cytosine dinucleotide  (cytoplasm)

20. 1-deoxy-D-xylulose 5-phosphate synthase, EC 2.2.1.7
   Pyruvate + Glyceraldehyde 3-phosphate + H+ -> CO2 + 1-deoxy-D-xylulose 5-phosphate  (cytoplasm)
   Genes: dxs

21. COFACTOR_7
   2 Flavodoxin reduced + ATP + CTP + Nicotinamide adenine dinucleotide phosphate - reduced + 2 H+ + 1-deoxy-D-xylulose 5-phosphate -> Diphosphate + H2O + CMP + ADP + 1-hydroxy-2-methyl-2-(E)-butenyl 4-diphosphate + 2 flavodoxin semi oxidized + Nicotinamide adenine dinucleotide phosphate  (cytoplasm)

22. 1-hydroxy-2-methyl-2-(E)-butenyl 4-diphosphate reductase (ipdp), EC 1.17.1.2
   1-hydroxy-2-methyl-2-(E)-butenyl 4-diphosphate + Nicotinamide adenine dinucleotide - reduced + H+ -> Nicotinamide adenine dinucleotide + H2O + Isopentenyl diphosphate  (cytoplasm)
   Genes: ispH

23. Octaprenyl pyrophosphate synthase, EC 2.5.1.90
   Farnesyl diphosphate + 5 Isopentenyl diphosphate -> 5 Diphosphate + all-trans-Octaprenyl diphosphate  (cytoplasm)
   Genes: ispB

24. COFACTOR_9
   all-trans-Octaprenyl diphosphate + 3 S-Adenosyl-L-methionine + 1.5 O2 + chorismate -> Ubiquinol-8 + Diphosphate + 2 H+ + 3 S-Adenosyl-L-homocysteine + CO2 + Pyruvate  (cytoplasm)

25. Undecaprenyl diphosphate synthase, EC 2.5.1, 2.5.1.31, 2.5.1.
   Farnesyl diphosphate + 8 Isopentenyl diphosphate -> 8 Diphosphate + Undecaprenyl diphosphate  (cytoplasm)
   Genes: ispU

26. COFACTOR_6
   1-hydroxy-2-methyl-2-(E)-butenyl 4-diphosphate + Nicotinamide adenine dinucleotide - reduced + H+ + 2 Isopentenyl diphosphate -> Farnesyl diphosphate + 2 Diphosphate + Nicotinamide adenine dinucleotide + H2O  (cytoplasm)

27. VITB6
   D-Erythrose 4-phosphate + L-Glutamate + 4 Nicotinamide adenine dinucleotide + 1-deoxy-D-xylulose 5-phosphate -> 4 Nicotinamide adenine dinucleotide - reduced + H2O + 2-Oxoglutarate + 5 H+ + CO2 + Pyridoxal 5'-phosphate + Phosphate  (cytoplasm)

28. COFACTOR_10
   Isochorismate + H+ + H2O + Nicotinamide adenine dinucleotide + 4 Porphobilinogen + 2 ATP + L-Serine -> Nicotinamide adenine dinucleotide - reduced + 2 Diphosphate + Uroporphyrinogen III + 4 Ammonium + L-seryl-AMP + (2,3-Dihydroxybenzoyl)adenylate + Pyruvate  (cytoplasm)

29. NADP phosphatase, EC 3.1.3.-, 3.1.3.1, 3.1.3.2
   H2O + Nicotinamide adenine dinucleotide phosphate -> Nicotinamide adenine dinucleotide + Phosphate  (cytoplasm)

30. GTHSYN
   L-Cysteine + Glycine + L-Glutamate + 2 ATP -> 2 ADP + 2 H+ + Reduced glutathione + 2 Phosphate  (cytoplasm)

31. COFACTOR_1
   L-Glutamate + Nicotinamide adenine dinucleotide phosphate - reduced + ATP + H+ -> Diphosphate + AMP + Nicotinamide adenine dinucleotide phosphate + 5-Amino-4-oxopentanoate  (cytoplasm)

32. porphobilinogen synthase, EC 4.2.1.24
   2 5-Amino-4-oxopentanoate -> 2 H2O + Porphobilinogen + H+  (cytoplasm)
   Genes: hemB

33. THFSYN
   GTP + 3 H2O + 2 ATP + chorismate + L-Glutamine -> 5 H+ + AMP + Formate + ADP + 2 Phosphate + 2 Diphosphate + Glycolaldehyde + Pyruvate + 7,8-Dihydrofolate  (cytoplasm)

34. dihydrofolate reductase, EC 1.5.1.3
   Nicotinamide adenine dinucleotide phosphate - reduced + H+ + 7,8-Dihydrofolate -> 5,6,7,8-Tetrahydrofolate + Nicotinamide adenine dinucleotide phosphate  (cytoplasm)
   Genes: folM or folA

35. NADSYN_aerobic
   L-Aspartate + Dihydroxyacetone phosphate + 3 ATP + 5-Phospho-alpha-D-ribose 1-diphosphate + Ammonium + O2 -> AMP + 2 H2O + Hydrogen peroxide + ADP + Nicotinamide adenine dinucleotide phosphate + 3 Diphosphate + Phosphate + CO2  (cytoplasm)

36. COASYN
   L-Aspartate + 3-Methyl-2-oxobutanoate + CTP + Nicotinamide adenine dinucleotide phosphate - reduced + L-Cysteine + H2O + 5,10-Methylenetetrahydrofolate + 4 ATP -> Coenzyme A + Nicotinamide adenine dinucleotide phosphate + CMP + 2 CO2 + AMP + 2 ADP + 5,6,7,8-Tetrahydrofolate + 3 Diphosphate  (cytoplasm)

37. FADSYN_2
   D-Ribulose 5-phosphate + 4-(1-D-Ribitylamino)-5-aminouracil -> 6,7-Dimethyl-8-(1-D-ribityl)lumazine + 2 H2O + Formate + Phosphate + H+  (cytoplasm)

38. FADSYN_1
   2 6,7-Dimethyl-8-(1-D-ribityl)lumazine + 5 H2O + GTP + Nicotinamide adenine dinucleotide phosphate - reduced -> Diphosphate + Riboflavin + Formate + Ammonium + 2 4-(1-D-Ribitylamino)-5-aminouracil + Phosphate + Nicotinamide adenine dinucleotide phosphate  (cytoplasm)

39. FADSYN_3
   Riboflavin + 2 ATP -> Diphosphate + Flavin adenine dinucleotide oxidized + ADP  (cytoplasm)

Genes: mtn, folM, folA, dxs, fre, ytfE, cyaY, iscS, iscU, iscA, menF, ispH, moeA, ispB, hemB, ispU